One subsystem of E. coli iJR904 (bioasp/meneco-pp), a genome-scale metabolic model of an organism or community that the file does not name: 30 reactions.
The model file names no subsystems; reactions are grouped by the subsystem or pathway that their identifiers have in BiGG, VMH, KEGG or MetaCyc, so a group may be only a fragment of its pathway.

- N2-Acetyl-L-ornithine + H2O -> Acetate + Ornithine in the cytosol. Acetylornithine deacetylase (EC 3.5.1.14, 3.5.1.16), no gene assigned.
- H+ + Ornithine -> Putrescine + CO2 in the cytosol. Ornithine Decarboxylase (EC 4.1.1.17), no gene assigned.
- S-Adenosylmethioninamine + Putrescine -> H+ + 5-Methylthioadenosine + Spermidine in the cytosol. Spermidine synthase (EC 2.5.1.16), no gene assigned.
- 5-Methylthioadenosine + H2O -> Adenine + 5-Methylthio-D-ribose in the cytosol. Methylthioadenosine nucleosidase (EC 3.2.2.16, 3.2.2.9), no gene assigned.
- 5-Methylthio-D-ribose + ATP C10H12N5O13P3 -> ADP C10H12N5O10P2 + H+ + 5-Methylthio-5-deoxy-D-ribose 1-phosphate in the cytosol. 5-methylthioribose kinase (EC 2.7.1.100), no gene assigned.
- 5-Methylthio-5-deoxy-D-ribose 1-phosphate <-> 5-Methylthio-5-deoxy-D-ribulose 1-phosphate in the cytosol. 5-methylthioribose-1-phosphate isomerase (EC 5.3.1.23), no gene assigned.
- 5-Methylthio-5-deoxy-D-ribulose 1-phosphate -> H2O + 2,3-diketo-5-methylthio-1-phosphopentane in the cytosol. 5-Methylthio-5-deoxy-D-ribulose 1-phosphate dehydratase (EC 4.2.1.109), no gene assigned.
- 2,3-diketo-5-methylthio-1-phosphopentane + 3 H2O + 2 NAD+ -> 4 H+ + 2-keto-4-methylthiobutyrate + Phosphate + Formate + 2 NADH in the cytosol. 2,3-diketo-5-methylthio-1-phosphopentane degradation reaction, no gene assigned.
- 2-keto-4-methylthiobutyrate + glu-L -> 2-Oxoglutarate + met-L in the cytosol. 2-keto-4-methylthiobutyrate transamination (EC 2.6.1.5, 2.6.1.57), no gene assigned.
- 4-Aminobutanoate + 2-Oxoglutarate -> glu-L + Succinic semialdehyde in the cytosol. 4-aminobutyrate transaminase (EC 2.6.1.19), no gene assigned.
- Acetyl-CoA + glu-L -> H+ + N-Acetyl-L-glutamate + CoA in the cytosol. N-acetylglutamate synthase (EC 2.3.1.1), no gene assigned.
- N-Acetyl-L-glutamate + ATP C10H12N5O13P3 -> ADP C10H12N5O10P2 + N-Acetyl-L-glutamyl 5-phosphate in the cytosol. Acetylglutamate kinase (EC 2.7.2.8), no gene assigned.
- N-Acetyl-L-glutamate 5-semialdehyde + NADP+ + Phosphate <-> H+ + NADPH + N-Acetyl-L-glutamyl 5-phosphate in the cytosol. N-acetyl-g-glutamyl-phosphate reductase (EC 1.2.1.38), no gene assigned.
- H2O + NAD+ + Succinic semialdehyde -> Succinate + 2 H+ + NADH in the cytosol. Succinate-semialdehyde dehydrogenase (NAD) (EC 1.2.1.16, 1.2.1.24), no gene assigned.
- Acetyl-CoA + Spermidine -> H+ + N1-Acetylspermidine + CoA in the cytosol. Spermidine acetyltransferase (EC 2.3.1.57), no gene assigned.
- Acetyl-CoA + Spermidine -> H+ + N8-Acetylspermidine + CoA in the cytosol. Spermidine acetyltransferase (N8) (EC 2.3.1.57, 2.6.1.29), no gene assigned.
- S-Adenosyl-L-methionine + H+ -> CO2 + S-Adenosylmethioninamine in the cytosol. Adenosylmethionine decarboxylase (EC 4.1.1.50), no gene assigned.
- arg-L + H+ -> Agmatine + CO2 in the periplasm. Arginine decarboxylase (EC 4.1.1.19), no gene assigned.
- asp-L + ATP C10H12N5O13P3 + citr-L -> H+ + Diphosphate + N(omega)-(L-Arginino)succinate + AMP C10H12N5O7P in the cytosol. Argininosuccinate synthase (EC 6.3.4.5), no gene assigned.
- N(omega)-(L-Arginino)succinate <-> arg-L + Fumarate in the cytosol. Argininosuccinate lyase (EC 4.3.2.1), no gene assigned.
- arg-L + H+ -> CO2 + Agmatine in the cytosol. Arginine decarboxylase (EC 4.1.1.19), no gene assigned.
- Agmatine + H2O -> Urea CH4N2O + Putrescine in the cytosol. Agmatinase (EC 3.5.3.11), no gene assigned.
- arg-L + Succinyl-CoA -> N2-Succinyl-L-arginine + H+ + CoA in the cytosol. Arginine succinyltransferase (EC 2.3.1.109), no gene assigned.
- 2 H2O + 2 H+ + N2-Succinyl-L-arginine -> N2-Succinyl-L-ornithine + CO2 + 2 Ammonium in the cytosol. Succinylarginine dihydrolase (EC 3.5.3.23), no gene assigned.
- 2 ATP C10H12N5O13P3 + gln-L + H2O + Bicarbonate -> 2 ADP C10H12N5O10P2 + 2 H+ + glu-L + Carbamoyl phosphate + Phosphate in the cytosol. Carbamoyl-phosphate synthase (glutamine-hydrolysing) (EC 6.3.5.5), no gene assigned.
- Glutathionylspermidine + H2O -> Reduced glutathione + Spermidine in the cytosol. Glutathionylspermidine amidase (EC 3.5.1.-, 3.5.1.78), no gene assigned.
- N-Acetyl-L-glutamate 5-semialdehyde + H2O -> L-Glutamate 5-semialdehyde + Acetate in the cytosol. N-acetylornithine deacetylase, no gene assigned.
- L-Glutamate 5-semialdehyde -> H+ + H2O + 1-Pyrroline-5-carboxylate in the cytosol. L-glutamate 5-semialdehyde dehydratase (spontaneous), no gene assigned.
- H2O + NAD+ + N2-Succinyl-L-glutamate 5-semialdehyde -> 2 H+ + N2-Succinyl-L-glutamate + NADH in the cytosol. Succinylglutamic semialdehyde dehydrogenase (EC 1.2.1.71), no gene assigned.
- H2O + N2-Succinyl-L-glutamate -> Succinate + glu-L in the cytosol. Succinylglutamate desuccinylase (EC 3.5.1.96), no gene assigned.

Subsystem: Arginine and proline metabolism